# Phospholipid Biosynthesis CL(12:0/14:0/18:1(9Z)/28:0) (PW757798)

Organism: Escherichia coli
Category: Metabolic

## Description
Phospholipids are membrane components in E. coli. The major phospholipids of E. coli are phosphatidylethanolamine, phosphatidylglycerol and cardiolipin. All phospholipids contain sn-glycerol-3-phosphate esterified with fatty acids at the sn-1 and sn-2 positions. The reaction starts from a glycerone phosphate (dihydroxyacetone phosphate) produced in glycolysis. The glycerone phosphate is transformed to a sn-glycerol 3-phosphate (glycerol 3 phosphate) by NADPH driven glycerol-3-phosphate dehydrogenase. Sn-glycerol 3-phosphate is transformed to a 1-acyl-sn-glycerol 3-phosphate(1-oleyl-2-lyso-phosphatidate , 1-palmitoylglycerol 3-phosphate , 1-stearoyl-sn-glycerol 3-phosphate). This can be achieve by a sn-glycerol-3-phosphate 1-0-acyltransferase that interacts either with a long-chain acyl-CoA or with an acyl-[acp]. The 1-acyl-sn-glycerol 3-phosphate is transformed into a 1,2-diacyl-sn-glycerol 3-phosphate through a 1-acylglycerol-3-phosphate O-acyltransferase. This compound is then converted into a CPD-diacylglycerol through a CTP (phosphatidate cytididyltransferase. CPD-diacylglycerol can be transformed either to a L-1-phosphatidylserine or a L-1-phosphatidylglycerol-phosphate through a phosphatidylserine synthase or a phosphatidylglycerophosphate synthase respectively. The L-1-phosphatidylserine transforms into L-1-phosphatidylethanolamine through a phosphatidylserine decarboxylase, o the other hand L-1-phosphatidylglycerol-phosphate gets transformed into a L-1-phosphatidyl-glycerol through a phosphatidylglycerophosphatase. These 2 products combines produce a cardiolipin and a ethanolamine. The L-1 phosphatidyl-glycerol can also interact with cardiolipin synthase resulting in a glycerol and a cardiolipin.

## References
PMID 26443744